# Cardiolipin Biosynthesis CL(12:0/14:0/15:1(11Z)/29:0) (PW006184)

Organism: Saccharomyces cerevisiae S288C
Source: YMDB

## Proteins
Probable 1-acyl-sn-glycerol-3-phosphate acyltransferase (SLC1, YDL052C, P33333); Glycerol-3-phosphate O-acyltransferase 1 (GPT1, YBL011W, P32784); Glycerol-3-phosphate O-acyltransferase 2 (GPT2, YKR067W, P36148); Lysophospholipid acyltransferase (ALE1, YOR175C, Q08548); CDP-diacylglycerol--glycerol-3-phosphate 3-phosphatidyltransferase (PGS1, YCL004W, P25578); Phosphatidate cytidylyltransferase (CDS1, YBR029C, P38221); Cardiolipin synthase (CRD1, YDL142C, Q07560); Lipase 5 (TGL5, YOR081C, Q12043); Lipase 4 (TGL4, YKR089C, P36165); Phosphatidylglycerophosphatase GEP4, mitochondrial (GEP4, YHR100C, P38812); Taz1p (N1NWI7); Cld1p (N1P9W4); Mitochondrial distribution and morphology protein 35 (MDM35, YKL053C-A, O60200); Mitochondrial distribution and morphology protein 10 (MDM10, YAL010C, P18409); Maintenance of mitochondrial morphology protein 1 (MMM1, YLL006W, P41800); Mitochondrial distribution and morphology protein 34 (MDM34, YGL219C, P53083); Phosphatidate cytidylyltransferase, mitochondrial (TAM41, YGR046W, P53230); Protein UPS1, mitochondrial (UPS1, YLR193C, Q05776); Lysophosphatidic acid:oleoyl-CoA acyltransferase 1 (LOA1, YPR139C, Q06508); Mitochondrial distribution and morphology protein 12 (MDM12, YOL009C, Q92328)

## Metabolites
Coenzyme A; Glycerol 3-phosphate; Pyrophosphate; LPA(16:0/0:0); Cytidine triphosphate; Palmityl-CoA; Dihydroxyacetone phosphate; Cytidine monophosphate; NADPH; NADP; hexadec-2-enoyl-CoA; palmitoyl-CoA; hydron; water; phosphate; PA(16:0/16:1(9Z)); CL(12:0/14:0/15:1(11Z)/29:0); 1-MLCL(0:0/16:0/16:0/16:0); 2-MLCL(16:0/16:0/16:0/0:0); CDP-DG(12:0/14:0); CDP-DG(15:1(11Z)/29:0); PA(12:0/14:0); PGP(16:0/16:0); PG(16:0/16:0); Glycerone phosphate

## Reactions of these enzymes among the pathway's metabolites
1. PA(12:0/14:0) + Hydrogen Ion + Cytidine triphosphate => Pyrophosphate + CDP-DG(12:0/14:0); enzyme: Phosphatidate cytidylyltransferase (CDS1), Phosphatidate cytidylyltransferase, mitochondrial (TAM41)
2. CDP-DG(12:0/14:0) + Glycerol 3-phosphate => PGP(16:0/16:0) + Hydrogen Ion + Cytidine monophosphate; enzyme: CDP-diacylglycerol--glycerol-3-phosphate 3-phosphatidyltransferase (PGS1)
3. PGP(16:0/16:0) + water => phosphate + PG(16:0/16:0); enzyme: Phosphatidylglycerophosphatase GEP4, mitochondrial (GEP4)
4. PG(16:0/16:0) + CDP-DG(15:1(11Z)/29:0) => Cytidine monophosphate + Hydrogen Ion + CL(12:0/14:0/15:1(11Z)/29:0); enzyme: Cardiolipin synthase (CRD1)
5. CL(12:0/14:0/15:1(11Z)/29:0) => 1-MLCL(0:0/16:0/16:0/16:0); enzyme: Cld1p (N1P9W4)
6. 2-MLCL(16:0/16:0/16:0/0:0) => CL(12:0/14:0/15:1(11Z)/29:0); enzyme: Taz1p (N1NWI7)